Porphyrin metabolism - Bacillus thuringiensis Bt407
KEGG pathway btg00860
Organism: Bacillus thuringiensis Bt407 (Prokaryotes > Bacteria > Bacilli > Bacillus)
Projected from a reference pathway through KEGG orthologs, so not all of it need apply to this organism.
Class: Metabolism > Metabolism of cofactors and vitamins

Porphyrins are a group of chemical compounds with the backbone ring structure consisting of four linked pyrrole units. Metal complexes of porphyrins, as well as those of corrinoids with the one-carbon shorter ring structure, play important biological roles. They include iron-containing heme, magnesium-containing chlorophyll, nickel-containing coenzyme F430 and cobalt-containing cobamide (such as vitamin B12 coenzyme) as shown in this map.

Heme biosynthesis, bacteria, glutamyl-tRNA => coproporphyrin III => heme (module M00926, complete in this genome)
Step 1: L-Glutamyl-tRNA(Glu) => (S)-4-Amino-5-oxopentanoate. L-Glutamyl-tRNA(Glu) + NADPH + H+ <=> (S)-4-Amino-5-oxopentanoate + tRNA(Glu) + NADP+ (R04109, EC 1.2.1.70). Catalysed by glutamyl-tRNA reductase: hemA (BTB_c46030).
Step 2: (S)-4-Amino-5-oxopentanoate => 5-Aminolevulinate. 5-Aminolevulinate <=> (S)-4-Amino-5-oxopentanoate (R02272, EC 5.4.3.8). Catalysed by glutamate-1-semialdehyde 2,1-aminomutase: hemL1 (BTB_c05260), hemL2 (BTB_c45980).
Step 3: 5-Aminolevulinate => Porphobilinogen. 2 5-Aminolevulinate <=> Porphobilinogen + 2 H2O (R00036, EC 4.2.1.24). Catalysed by porphobilinogen synthase: hemB (BTB_c45990).
Step 4: Porphobilinogen => Hydroxymethylbilane. 4 Porphobilinogen + H2O <=> Hydroxymethylbilane + 4 Ammonia (R00084, EC 2.5.1.61). Catalysed by hydroxymethylbilane synthase: hemC (BTB_c46010).
Step 5: Hydroxymethylbilane => Uroporphyrinogen III. Hydroxymethylbilane <=> Uroporphyrinogen III + H2O (R03165, EC 4.2.1.75). Catalysed by uroporphyrinogen-III synthase: hemD (BTB_c46000); uroporphyrinogen III methyltransferase / synthase: nasF (BTB_c21960).
Step 6: Uroporphyrinogen III => Coproporphyrinogen III. Uroporphyrinogen III <=> Coproporphyrinogen III + 4 CO2 (R03197, EC 4.1.1.37). Catalysed by uroporphyrinogen decarboxylase: hemE (BTB_c11360).
Step 7: Coproporphyrinogen III => Coproporphyrin III. Coproporphyrinogen III + 3 Oxygen <=> Coproporphyrin III + 3 Hydrogen peroxide (R04178, EC 1.3.3.15). Catalysed by protoporphyrinogen/coproporphyrinogen III oxidase: hemY1 (BTB_c11380), hemY2 (BTB_c24320).
Step 8: Coproporphyrin III => Fe-coproporphyrin III. Fe-coproporphyrin III + 2 H+ <=> Coproporphyrin III + Fe2+ (R11329, EC 4.99.1.9). Catalysed by protoporphyrin/coproporphyrin ferrochelatase: hemH1 (BTB_c11370), hemH2 (BTB_c12070).
Step 9: Fe-coproporphyrin III => Heme. Fe-coproporphyrin III + 2 Hydrogen peroxide <=> Heme + 2 CO2 + 4 H2O (R11522, EC 1.3.98.5). Catalysed by hydrogen peroxide-dependent heme synthase: BTB_c55880.

Siroheme biosynthesis, glutamyl-tRNA => siroheme (module M00846, complete in this genome)
Step 1: L-Glutamyl-tRNA(Glu) => (S)-4-Amino-5-oxopentanoate. Reaction R04109 (hemA), as in step 1 of module M00926.
Step 2: (S)-4-Amino-5-oxopentanoate => 5-Aminolevulinate. Reaction R02272 (hemL1, hemL2), as in step 2 of module M00926.
Step 3: 5-Aminolevulinate => Porphobilinogen. Reaction R00036 (hemB), as in step 3 of module M00926.
Step 4: Porphobilinogen => Hydroxymethylbilane. Reaction R00084 (hemC), as in step 4 of module M00926.
Step 5: Hydroxymethylbilane => Uroporphyrinogen III. Reaction R03165 (hemD, nasF), as in step 5 of module M00926.
Step 6: Uroporphyrinogen III => Precorrin 2. 2 S-Adenosyl-L-methionine + Uroporphyrinogen III <=> 2 S-Adenosyl-L-homocysteine + Precorrin 2 (R03194, EC 2.1.1.107). Catalysed by uroporphyrin-III C-methyltransferase: cobA (BTB_c14680); uroporphyrinogen III methyltransferase / synthase: nasF.
Step 7: Precorrin 2 => Sirohydrochlorin. Precorrin 2 + NAD+ <=> Sirohydrochlorin + NADH + H+ (R03947, EC 1.3.1.76). Catalysed by precorrin-2 dehydrogenase: sirC1 (BTB_c14700), sirC2 (BTB_c21940).
Step 8: Sirohydrochlorin => Siroheme. Siroheme + 2 H+ <=> Fe2+ + Sirohydrochlorin (R02864, EC 4.99.1.4). Catalysed by sirohydrochlorin ferrochelatase: sirB1 (BTB_c14690).

Heme biosynthesis, plants and bacteria, glutamate => heme (module M00121, partly present)
Step 1: L-Glutamate => L-Glutamyl-tRNA(Glu). Reaction R05578. No gene is listed for this step.
Step 2: L-Glutamyl-tRNA(Glu) => (S)-4-Amino-5-oxopentanoate. Reaction R04109 (hemA), as in step 1 of module M00926.
Step 3: (S)-4-Amino-5-oxopentanoate => 5-Aminolevulinate. Reaction R02272 (hemL1, hemL2), as in step 2 of module M00926.
Step 4: 5-Aminolevulinate => Porphobilinogen. Reaction R00036 (hemB), as in step 3 of module M00926.
Step 5: Porphobilinogen => Hydroxymethylbilane. Reaction R00084 (hemC), as in step 4 of module M00926.
Step 6: Hydroxymethylbilane => Uroporphyrinogen III. Reaction R03165 (hemD, nasF), as in step 5 of module M00926.
Step 7: Uroporphyrinogen III => Coproporphyrinogen III. Reaction R03197 (hemE), as in step 6 of module M00926.
Step 8: Coproporphyrinogen III => Protoporphyrinogen IX. Coproporphyrinogen III + 2 S-Adenosyl-L-methionine <=> Protoporphyrinogen IX + 2 CO2 + 2 L-Methionine + 2 5'-Deoxyadenosine (R06895, EC 1.3.98.3). Catalysed by oxygen-independent coproporphyrinogen III oxidase: hemZ (BTB_c09590), hemN (BTB_c44590).
Step 9: Protoporphyrinogen IX => Protoporphyrin. Protoporphyrinogen IX + 3 Oxygen <=> Protoporphyrin + 3 Hydrogen peroxide (R03222, EC 1.3.3.4). Catalysed by protoporphyrinogen/coproporphyrinogen III oxidase: hemY1, hemY2.
Step 10: Protoporphyrin => Heme. Protoporphyrin + Fe2+ <=> Heme + 2 H+ (R00310, EC 4.98.1.1). Catalysed by protoporphyrin/coproporphyrin ferrochelatase: hemH1, hemH2.

Further reactions
  Cob(II)yrinate a,c diamide => Adenosyl cobyrinate a,c diamide. 2 ATP + 2 Cob(II)yrinate a,c diamide + [Reduced NADPH---hemoprotein reductase] <=> 2 Triphosphate + 2 Adenosyl cobyrinate a,c diamide + [Oxidized NADPH---hemoprotein reductase] (R12184, EC 2.5.1.17). Catalysed by cob(I)alamin adenosyltransferase: yvqK (BTB_c15190).
  Cob(I)yrinate a,c diamide => Adenosyl cobyrinate a,c diamide. Cob(I)yrinate a,c diamide + ATP <=> Adenosyl cobyrinate a,c diamide + Triphosphate (R05220, EC 2.5.1.17). Catalysed by cob(I)alamin adenosyltransferase: yvqK.
  Uroporphyrinogen I => Coproporphyrinogen I. Uroporphyrinogen I <=> Coproporphyrinogen I + 4 CO2 (R04972, EC 4.1.1.37). Catalysed by uroporphyrinogen decarboxylase: hemE.
  Fe2+ => Fe3+. Oxygen + 4 Fe2+ + 4 H+ <=> 4 Fe3+ + 2 H2O (R00078, EC 1.16.3.1). Catalysed by bacterioferritin: BTB_c10550.
  Heme => Heme O. Heme + H2O + trans,trans-Farnesyl diphosphate <=> Heme O + Diphosphate (R07411, EC 2.5.1.141). Catalysed by heme o synthase: ctaB (BTB_c40780).
  Heme O => Heme A. Heme O + H2O + 2 Acceptor <=> Heme A + 2 Reduced acceptor (R07412, EC 1.17.99.9). Catalysed by heme a synthase: ctaA (BTB_c40790).
  Heme => 5-Oxo-delta-bilirubin + Fe2+. Heme + 5 Reduced acceptor + 4 Oxygen <=> 5-Oxo-delta-bilirubin + Fe2+ + Formaldehyde + 5 Acceptor + 4 H2O (R10468, EC 1.14.99.48). Catalysed by heme oxygenase (staphylobilin-producing): yetG (BTB_c30980), isdG (BTB_c46910).
  Cob(I)alamin => Cobamide coenzyme. ATP + Cob(I)alamin <=> Triphosphate + Cobamide coenzyme (R01492, EC 2.5.1.17). Catalysed by cob(I)alamin adenosyltransferase: yvqK.
  Cobinamide => Adenosyl cobinamide. ATP + Cobinamide <=> Triphosphate + Adenosyl cobinamide (R07268, EC 2.5.1.17). Catalysed by cob(I)alamin adenosyltransferase: yvqK.

Modules complete in this genome
  Siroheme biosynthesis, glutamyl-tRNA => siroheme (M00846)
  Heme biosynthesis, bacteria, glutamyl-tRNA => coproporphyrin III => heme (M00926)
